One subsystem of soybeangeorge (diCenzo-Lab/011_2023_Soybean_FBA), a genome-scale metabolic model of an organism or community that the file does not name: 6 reactions and 14 genes.
The model file names no subsystems; reactions are grouped by the subsystem or pathway that their identifiers have in BiGG, VMH, KEGG or MetaCyc, so a group may be only a fragment of its pathway.

- H+ + NADPH + (+)-pinoresinol → NADP+ + (+)-lariciresinol in the cytosol. (+)-pinoresinol reductase, encoded by GN7V-59015 or GN7V-42726 or GN7V-46881 or GN7V-65670 or GN7V-66324.
- H+ + NADPH + (+)-lariciresinol → NADP+ + (-)-secoisolariciresinol in the cytosol. (+)-lariciresinol lyase, encoded by GN7V-46881 or GN7V-65670 or GN7V-66324.
- NAD c + (-)-secoisolariciresinol → H+ + NADH + (-)-lactol in the cytosol. RXN-8680, encoded by GN7V-64834 or GN7V-46158 or GN7V-48911 or GN7V-51380 or GN7V-52883 or GN7V-55962 or GN7V-56238.
- NAD c + (-)-lactol → H+ + NADH + (-)-matairesinol in the cytosol. RXN-8681, encoded by GN7V-64834 or GN7V-46158 or GN7V-48911 or GN7V-51380 or GN7V-52883 or GN7V-55962 or GN7V-56238.
- H+ + NADPH + (-)-pinoresinol → NADP+ + (-)-lariciresinol in the cytosol. (-)-pinoresinol reductase, encoded by GN7V-66514 or GN7V-54271.
- H+ + NADPH + (-)-lariciresinol → NADP+ + (+)-secoisolariciresinol in the cytosol. (-)-lariciresinol reductase, encoded by GN7V-59015 or GN7V-42726 or GN7V-66514 or GN7V-54271.

Genes: GN7V-59015, GN7V-42726, GN7V-46881, GN7V-65670, GN7V-66324, GN7V-64834, GN7V-46158, GN7V-48911, GN7V-51380, GN7V-52883, GN7V-55962, GN7V-56238, GN7V-66514, GN7V-54271

Subsystem: matairesinol biosynthesis